HepatoNet_core (MatheusAmorim7/PhysiCellHepatocito), a genome-scale metabolic model of an organism or community that the file does not name: subsystems with one or two reactions
The model file names no subsystems; reactions are grouped by the subsystem or pathway that their identifiers have in BiGG, VMH, KEGG or MetaCyc, so a group may be only a fragment of its pathway.

ROS Detoxification
1. r0010
   2 H2O2 <-> O2 + 2 H2O  (cytosol)

Alanine and Aspartate Metabolism
1. 2-Oxoglutaramate amidohydrolase Glutamate metabolism EC:3.5.1.3 (r0085), EC 3.5.1.111
   2-Oxoglutaramate_c + H2O <-> AKG + NH3  (cytosol)
2. r0127
   H2O + Asparagine <-> Aspartate + NH3  (cytosol)

Arginine and proline metabolism
1. L-Arginine, NADPH:Oxygen Oxidoreductase (Nitric-Oxide-Forming) (r0145)
   Arginine + 2 O2 + NADPH <-> NO + Citrulline + 2 H2O + NADP+_c  (cytosol)

UREA CYCLE
1. L-Glutamine:pyruvate aminotransferase Glutamate metabolism EC:2.6.1.15 (r0156)
   Glutamine + Pyruvate <-> 2-Oxoglutaramate_c + Alanine  (cytosol)

Glycerophospholipid metabolism
1. Ethanolamine-phosphate phospho-lyase (deaminating) EC:4.2.3.2 (r0186)
   Ethanolamine-P_c + H2O <-> Acetaldehyde + Phosphate + NH3  (cytosol)

Cysteine Metabolism
1. L-Cysteine L-homocysteine-lyase (deaminating) Cysteine metabolism EC:4.4.1.1 (r0193)
   Cysteine + H2O <-> Pyruvate + H2S + NH3  (cytosol)

Tryptophan metabolism
1. N-Formylanthranilate amidohydrolase Tryptophan metabolism EC:3.5.1.9 (r0239)
   Formylanthranilate + H2O <-> Formate + Anthranilate  (cytosol)
2. Spontaneous reaction (r0647)
   Xanthurenate + H2O <-> 4-(2-Amino-3-hydroxyphenyl)-2,4-dioxobutanoate_c  (cytosol)

beta-Alanine metabolism
1. Alpha-Aminobutyryl histidine hydrolase Urea cycle and metabolism of amino groups EC:3.4.13.3 (r0466), EC 3.4.13.18, 3.4.13.20
   H2O + Homocarnosine <-> 4-Aminobutyrate_c + Histidine  (cytosol)
2. L-Histidine:beta-alanine ligase (AMP-forming) Alanine and aspartate metabolism / Histidine metabolism / beta-Alanine metabolism EC:6.3.2.11 (r0283)
   ATP + Histidine + beta-Alanine_c <-> AMP + PPi + Carnosine  (cytosol)

Pyrimidine catabolism
1. r0377
   ATP + Deoxycytidine <-> ADP + dCMP  (cytosol)

Taurine and hypotaurine metabolism
1. Hypotaurine:NAD+ oxidoreductase Taurine and hypotaurine metabolism EC:1.8.1.3 (r0381)
   NAD+_c + H2O + Hypotaurine <-> NADH + Taurine  (cytosol)

Vitamin B6 metabolism
1. r0388
   H2O + O2 + Pyridoxamine <-> Pyridoxal + H2O2 + NH3  (cytosol)

Glycolysis / Gluconeogenesis
1. r0392
   Glyceraldehyde + NAD+_c + H2O <-> Glycerate + NADH  (cytosol)

Phenylalanine metabolism
1. r0545
   NAD+_c + H2O + Phenylacetaldehyde <-> NADH + Phenylacetate  (cytosol)

Glutathione metabolism
1. (5-L-Glutamyl)-L-amino-acid 5-glutamyltransferase (cyclizing) Glutathione metabolism EC:2.3.2.4 (r0568)
   gamma-Glutamyl-cysteine_c <-> Cysteine + 5-Oxoproline_c  (cytosol)

CoA Catabolism
1. ATP:pantothenate 4-phosphotransferase Pantothenate and CoA biosynthesis EC:2.7.1.33 (r0679)
   ATP + N-Pantothenoylcysteine_c <-> ADP + (R)-4-Phosphopantothenoyl-cysteine_c  (cytosol)

Sphingolipid metabolism
1. r0787
   H2O + Sphinganine-1P_c <-> Sphinganine + Phosphate  (cytosol)

Transport, Lysosomal
1. Vesicular transport (r1067)
   Histidine [compartment l] <-> Histidine [cytosol]
2. Facilitated diffusion (r1150)
   Phosphate [cytosol] <-> Phosphate [compartment l]

Secondary transporters
1. Major Facilitator(MFS) TCDB:2.A.18.6.3 (r1143)
   Na+_c [cytosol] + Aspartate [cytosol] <-> Na+_s [compartment s] + Aspartate [compartment s]
2. Major Facilitator(MFS) TCDB:2.A.1.14.6 (r2136)
   Na+_s [compartment s] + Phosphate [compartment s] <-> Na+_c [cytosol] + Phosphate [cytosol]

Fatty acid synthesis
1. r1315
   3-Hydroxystearoyl-ACP_c <-> (2E)-Octadecenoyl-ACP_c + H2O  (cytosol)

Folate Metabolism
1. Folylpolyglutamyl synthetase EC:6.3.2.17 (r1382)
   6 Glutamate + THF + 6 ATP + 6 H2O <-> 6 Phosphate + 6 ADP + THF-hexaglutamate_c  (cytosol)
2. Gamma-glutamyl hydrolase EC:3.4.19.9 (r1383)
   THF-hexaglutamate_c <-> 6 Glutamate + THF  (cytosol)

Transport, Nuclear
1. Transport reaction (r1459)
   PPi [cytosol] <-> PPi [nucleus]